One subsystem of Serinicoccus-marinus (paromita98/RECONSTRUCTION-OF-GENOME-SCALE-METABOLIC-MODEL), a genome-scale metabolic model of Serinicoccus marinus: 3 reactions and 2 genes.

reaction | equation | compartment | EC | gene rule | PMID
(2R,3S)-3-methylmalate:NAD+ oxidoreductase | NAD + D-erythro-3-Methylmalate -> CO2 + NADH + 2-Oxobutyrate | cytosol | 1.1.1.85 | NZ_CP043808_1_1212429_1213484 or NZ_CP043808_1_610533_611573 | -
3-Isopropylmalate:NAD+ oxidoreductase | NAD + 3-Isopropylmalate <-> H+ + NADH + 2-isopropyl-3-oxosuccinate | cytosol | 1.1.1.85 | NZ_CP043808_1_1212429_1213484 or NZ_CP043808_1_610533_611573 | -
3-isopropylmalate dehydrogenase | NAD + 3-Isopropylmalate -> CO2 + NADH + 4MOP | cytosol | 1.1.1.85 | NZ_CP043808_1_1212429_1213484 or NZ_CP043808_1_610533_611573 | -

Genes: NZ_CP043808_1_1212429_1213484, NZ_CP043808_1_610533_611573

Subsystem: aliphatic glucosinolate biosynthesis, side chain elongation cycle